One subsystem of filtered-Reactions.tbl (DriesClose/Validation-PaRMMoSaHN), a genome-scale metabolic model of an organism or community that the file does not name: 12 reactions and 6 genes.

- H2O + D-fructose-1,6-bisphosphate => Phosphate + D-fructose-6-phosphate in the cytosol. D-Fructose-1,6-bisphosphate 1-phosphohydrolase (EC 3.1.3.11), encoded by OCPOBL_10690.
- D-fructose-1,6-bisphosphate <=> Glycerone-phosphate + Glyceraldehyde3-phosphate in the cytosol. D-fructose-1,6-bisphosphate D-glyceraldehyde-3-phosphate-lyase (glycerone-phosphate-forming) (EC 4.1.2.13, 4.1.2.7), encoded by OCPOBL_11125.
- Glyceraldehyde3-phosphate <=> Glycerone-phosphate in the cytosol. D-glyceraldehyde-3-phosphate aldose-ketose-isomerase (EC 5.3.1.1), encoded by OCPOBL_03765.
- Sedoheptulose 1,7-bisphosphate <=> Glycerone-phosphate + D-Erythrose4-phosphate in the cytosol. Sedoheptulose 1,7-bisphosphate D-glyceraldehyde-3-phosphate-lyase (EC 4.1.2.13, 4.1.2.7), encoded by OCPOBL_11125.
- D-fructose-1-phosphate <=> Glycerone-phosphate + D-Glyceraldehyde in the cytosol. D-Fructose 1-phosphate D-glyceraldehyde-3-phosphate-lyase (EC 4.1.2.13, 4.1.2.7), encoded by OCPOBL_11125.
- 1,6-di-O-phosphonato-beta-D-fructofuranose <=> Glycerone-phosphate + Glyceraldehyde3-phosphate in the cytosol. beta-D-fructose-1,6-bisphosphate D-glyceraldehyde-3-phosphate-lyase (glycerone-phosphate-forming) (EC 4.1.2.13, 4.1.2.7), encoded by OCPOBL_11125.
- ATP + 3-Phosphoglycerate <=> ADP + 1,3-Bisphospho-D-glycerate in the cytosol. ATP:3-phospho-D-glycerate 1-phosphotransferase (EC 2.7.2.3), encoded by OCPOBL_03760.
- H+ + NADPH + 1,3-Bisphospho-D-glycerate => Phosphate + NADP + Glyceraldehyde3-phosphate in the cytosol. D-Glyceraldehyde-3-phosphate:NADP+ oxidoreductase(phosphorylating) (EC 1.2.1.13), encoded by OCPOBL_03755.
- D-Ribulose5-phosphate <=> D-Xylulose5-phosphate in the cytosol. D-Ribulose-5-phosphate 3-epimerase (EC 5.1.3.1), encoded by OCPOBL_02120.
- H2O + 1,6-di-O-phosphonato-beta-D-fructofuranose => Phosphate + 6-O-phosphonato-beta-D-fructofuranose in the cytosol. beta-D-Fructose 1,6-bisphosphate 1-phosphohydrolase (EC 3.1.3.11), encoded by OCPOBL_10690.
- H2O + 1,6-di-O-phosphonato-beta-D-fructofuranose => Phosphate + D-fructose-6-phosphate in the cytosol. Fructose-bisphosphatase (EC 3.1.3.11), encoded by OCPOBL_10690.
- L-ribulose-5-phosphate <=> L-Xylulose 5-phosphate in the cytosol. Ribulose Phosphate 3 Epimerase (EC 5.1.3.1), encoded by OCPOBL_02120.

Genes: OCPOBL_10690, OCPOBL_03765, OCPOBL_03755, OCPOBL_11125, OCPOBL_03760, OCPOBL_02120

Subsystem: Calvin-Benson-Bassham cycle